Beta-alanine metabolism in Vibrio fluvialis 560
Subsystem of AGORA2 Vibrio fluvialis 560, a genome-scale metabolic model of Vibrio fluvialis 560, version 2.01. It holds 5 reactions and 7 genes.

- 3-hydroxypropanoyl-CoA(4-) + Water → 3-hydroxypropionate + Coenzyme A + proton in the cytosol. 3-Hydroxyisobutyryl-Coenzyme A Hydrolase (EC 3.1.2.4), encoded by g.244760.CDS.1688.
- 4-Aminobutanal + Water + Nicotinamide adenine dinucleotide → 4-Aminobutanoate + 2 proton + Nicotinamide adenine dinucleotide - reduced in the cytosol. Aminobutyraldehyde Dehydrogenase (EC 1.2.1.-, 1.2.1.19, 1.2.1.3), encoded by ((g.244760.CDS.1431 or g.244760.CDS.2436 or g.244760.CDS.2719)) or ((g.244760.CDS.1227 or g.244760.CDS.1790)).
- 4-Aminobutanal + Water + Nicotinamide adenine dinucleotide phosphate ⇌ 4-Aminobutanoate + 2 proton + Nicotinamide adenine dinucleotide phosphate - reduced in the cytosol. 4-Aminobutyraldehyde:nad[c]+ oxidoreductase (EC 1.2.1.3), encoded by g.244760.CDS.2719 or g.244760.CDS.2436 or g.244760.CDS.1431.
- L-aspartate + proton → beta-alanine + Carbon dioxide in the cytosol. Aspartate 1-Decarboxylase (EC 4.1.1.11, 4.1.1.15), encoded by g.244760.CDS.501.
- beta-Aminopropion aldehyde + Water + Nicotinamide adenine dinucleotide → beta-alanine + 2 proton + Nicotinamide adenine dinucleotide - reduced in the cytosol. Beta-Aminopropion Aldehyde:NAD+ Oxidoreductase, encoded by g.244760.CDS.2719 or g.244760.CDS.1431 or g.244760.CDS.2436.